One subsystem of Genome-scale model of Yarrowia lipolytica W29 (yhong075-sketch/iyali26_gem), a genome-scale metabolic model of Yarrowia lipolytica: 10 reactions and 8 genes.

1. ATP phosphoribosyltransferase, EC 2.4.2.17
   ATP + PRPP → diphosphate + 5-phosphoribosyl-ATP + H+_p+1  (cytoplasm)
   Genes: COBRAProtein191 [YALI1C06626g]

2. histidinol-phosphatase, EC 3.1.3.15
   H2O + L-histidinol phosphate + H+_p+1 → phosphate + L-histidinol  (cytoplasm)
   Genes: YALI1_E05963g [YALI1E05963g]

3. histidinol dehydrogenase, EC 1.1.1.23
   H2O + 2 NAD + L-histidinol → 2 NADH + L-histidine + H+_p+1  (cytoplasm)
   Genes: COBRAProtein416 [YALI1A15879g]

4. histidinol-phosphate transaminase, EC 2.6.1.9
   L-glutamate + 3-(imidazol-4-yl)-2-oxopropyl dihydrogen phosphate + 2 H+_p+1 → 2-oxoglutarate + L-histidinol phosphate  (cytoplasm)
   Genes: COBRAProtein418 [YALI1E01793g]

5. Imidazole-glycerol-3-phosphate synthase, EC 2.4.2.-, 3.5.1.2
   5-[(5-phospho-1-deoxy-D-ribulos-1-ylamino)methylideneamino]-1-(5-phospho-D-ribosyl)imidazole-4-carboxamide + L-glutamine + 2 H+_p+1 → L-glutamate + AICAR + D-erythro-1-(imidazol-4-yl)glycerol 3-phosphate  (cytoplasm)
   Genes: YALI1_C09467g [YALI1C09467g]

6. imidazoleglycerol-phosphate dehydratase, EC 4.2.1.19
   D-erythro-1-(imidazol-4-yl)glycerol 3-phosphate → H2O + 3-(imidazol-4-yl)-2-oxopropyl dihydrogen phosphate + 2 H+_p+1  (cytoplasm)
   Genes: YALI1_E40305g [YALI1E40305g]

7. phosphoribosyl-ATP pyrophosphatase, EC 3.6.1.31
   H2O + 5-phosphoribosyl-ATP + 6 H+_p+1 → diphosphate + 1-(5-phosphoribosyl)-5'-AMP  (cytoplasm)
   Genes: COBRAProtein416 [YALI1A15879g]

8. phosphoribosyl-AMP cyclohydrolase, EC 3.5.4.19
   H2O + 1-(5-phosphoribosyl)-5'-AMP → 1-(5-phospho-D-ribosyl)-5-[(5-phospho-D-ribosylamino)methylideneamino]imidazole-4-carboxamide + 4 H+_p+1  (cytoplasm)
   Genes: COBRAProtein416 [YALI1A15879g]

9. 1-(5-phosphoribosyl)-5-[(5-phosphoribosylamino)methylideneamino)imidazole-4-carboxamide isomerase, EC 5.3.1.16
   1-(5-phospho-D-ribosyl)-5-[(5-phospho-D-ribosylamino)methylideneamino]imidazole-4-carboxamide → 5-[(5-phospho-1-deoxy-D-ribulos-1-ylamino)methylideneamino]-1-(5-phospho-D-ribosyl)imidazole-4-carboxamide  (cytoplasm)
   Genes: COBRAProtein7 [YALI1F07827g]

10. hnRNP arginine N-methyltransferase, EC 2.1.1.-
   S-adenosyl-L-methionine + L-histidine → S-adenosyl-L-homocysteine + N(pros)-methyl-L-histidine + H+_p+1  (cytoplasm)
   Genes: YALI1_E21983g [YALI1E21983g]

Subsystem: Histidine metabolism